# O-Antigen nucleotide sugar biosynthesis - Bacillus sp. 275
KEGG pathway bazs00541
Organism: Bacillus sp. 275 (Prokaryotes > Bacteria > Bacilli > Bacillus)
Derived from the reference map by orthology, which does not show that the pathway is active here.
Class: Metabolism > Glycan biosynthesis and metabolism

## dTDP-L-Rha biosynthesis, Glc-1P => dTDP-L-Rha (module M00793, complete in this genome)
1. D-Glucose 1-phosphate => dTDP-glucose. dTTP + D-Glucose 1-phosphate <=> Diphosphate + dTDP-glucose (R02328, EC 2.7.7.24). Catalysed by glucose-1-phosphate thymidylyltransferase: BZ167_11290.
2. dTDP-glucose => dTDP-4-oxo-6-deoxy-D-glucose. dTDP-glucose <=> dTDP-4-oxo-6-deoxy-D-glucose + H2O (R06513, EC 4.2.1.46). Catalysed by dTDP-glucose 4,6-dehydratase: BZ167_11295.
3. dTDP-4-oxo-6-deoxy-D-glucose <=> dTDP-4-dehydro-beta-L-rhamnose (R06514, EC 5.1.3.13). Catalysed by dTDP-4-dehydrorhamnose 3,5-epimerase: BZ167_11305.
4. dTDP-4-dehydro-beta-L-rhamnose => dTDP-L-rhamnose. dTDP-L-rhamnose + NADP+ <=> dTDP-4-dehydro-beta-L-rhamnose + NADPH + H+ (R02777, EC 1.1.1.133). Catalysed by dTDP-4-dehydrorhamnose reductase: BZ167_11300.

## UDP-XylNAc biosynthesis, UDP-GlcNAc => UDP-XylNAc (module M01005, complete in this genome)
1. UDP-N-acetyl-alpha-D-glucosamine => UDP-N-acetyl-2-amino-2-deoxy-D-glucuronate. UDP-N-acetyl-alpha-D-glucosamine + 2 NAD+ + H2O <=> UDP-N-acetyl-2-amino-2-deoxy-D-glucuronate + 2 NADH + 2 H+ (R00421, EC 1.1.1.136). Catalysed by UDP-N-acetyl-D-glucosamine dehydrogenase: BZ167_13245.
2. UDP-N-acetyl-2-amino-2-deoxy-D-glucuronate => UDP-N-acetyl-alpha-D-xylosamine. UDP-N-acetyl-2-amino-2-deoxy-D-glucuronate <=> UDP-N-acetyl-alpha-D-xylosamine + CO2 (R13350, EC 4.1.1.128). Catalysed by UDP-N-acetyl-alpha-D-glucosaminuronate decarboxylase: BZ167_13255.

## Further reactions
* UDP-glucose => UDP-glucuronate. UDP-glucose + H2O + 2 NAD+ <=> UDP-glucuronate + 2 NADH + 2 H+ (R00286, EC 1.1.1.22). Catalysed by UDPglucose 6-dehydrogenase: BZ167_12120, BZ167_12445.
* D-Glucose 1-phosphate <=> CDP-glucose. CTP + D-Glucose 1-phosphate <=> Diphosphate + CDP-glucose (R00956, EC 2.7.7.33). Catalysed by glucose-1-phosphate cytidylyltransferase: BZ167_05905.
* UDP-N-acetyl-alpha-D-glucosamine <=> UDP-N-acetyl-D-mannosamine (R00420, EC 5.1.3.14). Catalysed by UDP-N-acetylglucosamine 2-epimerase (non-hydrolysing): BZ167_12405.
* D-Glucose 1-phosphate <=> UDP-glucose. UTP + D-Glucose 1-phosphate <=> Diphosphate + UDP-glucose (R00289, EC 2.7.7.9). Catalysed by UTP--glucose-1-phosphate uridylyltransferase: BZ167_00070, BZ167_12400.
* N-Acetyl-alpha-D-glucosamine 1-phosphate => UDP-N-acetyl-alpha-D-glucosamine. UTP + N-Acetyl-alpha-D-glucosamine 1-phosphate <=> Diphosphate + UDP-N-acetyl-alpha-D-glucosamine (R00416, EC 2.7.7.23). Catalysed by bifunctional UDP-N-acetylglucosamine pyrophosphorylase / glucosamine-1-phosphate N-acetyltransferase: BZ167_09435.

## Modules complete in this genome
* dTDP-L-Rha biosynthesis, Glc-1P => dTDP-L-Rha (M00793)
* UDP-XylNAc biosynthesis, UDP-GlcNAc => UDP-XylNAc (M01005)
